Porphyrin and chlorophyll metabolism in Streptococcus pneumoniae serotype 19F (strain G54)
Subsystem of Path2Models BMID000000140960, a genome-scale metabolic model of Streptococcus pneumoniae serotype 19F (strain G54). It holds 6 reactions and 6 genes.
The model assigns no subsystems; reactions are grouped by the KEGG pathway of their KEGG reaction, so a group may be only a fragment of its pathway. Arrows are two-way because the pipeline did not curate directions.

1. protoheme ferro-lyase (protoporphyrin-forming) (MNXR55401_i), EC 4.99.1.1
   2 H(+) + heme b <=> Fe(2+) + Protoporphyrin  (intracellular)
   Genes: SPG_0935 or MetaCyc_GCA3_935_MONOMER

2. protoporphyrinogen-IX:oxygen oxidoreductase (MNXR56673_i), EC 1.3.3.4
   3 hydrogen peroxide + Protoporphyrin <=> protoporphyrinogen(2-) + 3 dioxygen  (intracellular)

3. Coproporphyrinogen:oxygen oxidoreductase(decarboxylating) (MNXR1272_i), EC 1.3.3.3
   2 H(+) + dioxygen + coproporphyrinogen III(4-) <=> 2 CO(2) + 2 H2O + protoporphyrinogen(2-)  (intracellular)
   Genes: SPG_1350

4. coproporphyrinogen-III:S-adenosyl-L-methionine oxidoreductase(decarboxylating) (MNXR1273_i), EC 1.3.99.22
   2 CO(2) + 2 5'-deoxyadenosine + protoporphyrinogen(2-) + 2 L-methionine zwitterion <=> 2 S-adenosyl-L-methionine + coproporphyrinogen III(4-)  (intracellular)
   Genes: SPG_1350 or MetaCyc_GCA3_1349_MONOMER

5. Uroporphyrinogen-III carboxy-lyase (MNXR5288_i), EC 4.1.1.37
   4 H(+) + uroporphyrinogen III(8-) <=> 4 CO(2) + coproporphyrinogen III(4-)  (intracellular)

6. L-glutamate:tRNA(Glu) ligase (AMP-forming) (MNXR48752_i), EC 6.1.1.17, 6.1.1.24
   ATP + L-glutamate + tRNA(Glu) <=> diphosphate(3-) + AMP + L-glutamyl-tRNA(Glu)  (intracellular)
   Genes: SPG_2008 or MetaCyc_GCA3_2006_MONOMER